filtered-Reactions.tbl (DriesClose/Validation-PaRMMoSaHN): gluconeogenesis III
Organism: an organism or community that the file does not name
19 reactions and 11 genes.

1. Pyruvate:carbon-dioxide ligase (ADP-forming), EC 6.4.1.1
   Pyruvate + ATP + H2CO3 -> Phosphate + H+ + ADP + Oxaloacetate  (cytosol)
   Genes: EABAIN_03340
   KEGG R00344; MetaNetX MNXR102391

2. 2-phospho-D-glycerate hydro-lyase (phosphoenolpyruvate-forming), EC 4.2.1.11
   2-Phospho-D-glycerate <-> H2O + Phosphoenolpyruvate  (cytosol)
   Genes: EABAIN_01580 or EABAIN_03285
   KEGG R00658; MetaNetX MNXR97932

3. D-Fructose-1,6-bisphosphate 1-phosphohydrolase, EC 3.1.3.11
   H2O + D-fructose-1,6-bisphosphate -> Phosphate + D-fructose-6-phosphate  (cytosol)
   Genes: EABAIN_01480
   KEGG R00762; MetaNetX MNXR106670

4. D-glucose-6-phosphate aldose-ketose-isomerase, EC 5.3.1.9
   D-glucose-6-phosphate <-> D-fructose-6-phosphate  (cytosol)
   Genes: EABAIN_11900
   KEGG R00771; MetaNetX MNXR106678

5. beta-D-Glucose 6-phosphate ketol-isomerase, EC 5.3.1.9
   beta-D-Glucose 6-phosphate <-> D-fructose-6-phosphate  (cytosol)
   Genes: EABAIN_11900

6. D-fructose-1,6-bisphosphate D-glyceraldehyde-3-phosphate-lyase (glycerone-phosphate-forming), EC 4.1.2.13, 4.1.2.7
   D-fructose-1,6-bisphosphate <-> Glycerone-phosphate + Glyceraldehyde3-phosphate  (cytosol)
   Genes: EABAIN_10665
   KEGG R01068; MetaNetX MNXR99459

7. D-glyceraldehyde-3-phosphate aldose-ketose-isomerase, EC 5.3.1.1
   Glyceraldehyde3-phosphate <-> Glycerone-phosphate  (cytosol)
   Genes: EABAIN_06045
   KEGG R01015; MetaNetX MNXR104918

8. Sedoheptulose 1,7-bisphosphate D-glyceraldehyde-3-phosphate-lyase, EC 4.1.2.13, 4.1.2.7
   Sedoheptulose 1,7-bisphosphate <-> Glycerone-phosphate + D-Erythrose4-phosphate  (cytosol)
   Genes: EABAIN_10665
   KEGG R01829; MetaNetX MNXR99461

9. D-Fructose 1-phosphate D-glyceraldehyde-3-phosphate-lyase, EC 4.1.2.13, 4.1.2.7
   D-fructose-1-phosphate <-> Glycerone-phosphate + D-Glyceraldehyde  (cytosol)
   Genes: EABAIN_10665
   KEGG R02568; MetaNetX MNXR99460

10. beta-D-fructose-1,6-bisphosphate D-glyceraldehyde-3-phosphate-lyase (glycerone-phosphate-forming), EC 4.1.2.13, 4.1.2.7
   1,6-di-O-phosphonato-beta-D-fructofuranose <-> Glycerone-phosphate + Glyceraldehyde3-phosphate  (cytosol)
   Genes: EABAIN_10665

11. D-Glyceraldehyde-3-phosphate:NAD+ oxidoreductase(phosphorylating), EC 1.2.1.12
   Phosphate + NAD + Glyceraldehyde3-phosphate <-> H+ + NADH + 1,3-Bisphospho-D-glycerate  (cytosol)
   Genes: EABAIN_02735 or EABAIN_12315
   KEGG R01061; MetaNetX MNXR100040

12. ATP:3-phospho-D-glycerate 1-phosphotransferase, EC 2.7.2.3
   ATP + 3-Phosphoglycerate <-> ADP + 1,3-Bisphospho-D-glycerate  (cytosol)
   Genes: EABAIN_01415
   KEGG R01512; MetaNetX MNXR102538

13. 2,3-bisphospho-D-glycerate 2-phosphohydrolase, EC 5.4.2.11, 3.1.3.13
   H2O + DPG -> Phosphate + 2 H+ + 3-Phosphoglycerate  (cytosol)
   Genes: EABAIN_01905

14. 2-Phospho-D-glycerate 2,3-phosphomutase, EC 5.4.2.11, 3.1.3.13
   2-Phospho-D-glycerate <-> 3-Phosphoglycerate  (cytosol)
   Genes: EABAIN_01905
   KEGG R01518; MetaNetX MNXR102547

15. alpha-D-Glucose 6-phosphate ketol-isomerase, EC 5.3.1.9
   D-glucose-6-phosphate <-> beta-D-Glucose 6-phosphate  (cytosol)
   Genes: EABAIN_11900

16. 3-Phospho-D-erythronate hydro-lyase, EC 4.2.1.11
   3-Phospho-D-erythronate <-> H2O + Phosphoenol-4-deoxy-3-tetrulosonate  (cytosol)
   Genes: EABAIN_01580 or EABAIN_03285
   KEGG R04206; MetaNetX MNXR108733

17. alpha-D-Glucose 6-phosphate ketol-isomerase, EC 5.3.1.9
   6-O-phosphonato-alpha-D-glucopyranose <-> 6-O-phosphonato-beta-D-fructofuranose  (cytosol)
   Genes: EABAIN_11900

18. beta-D-Fructose 1,6-bisphosphate 1-phosphohydrolase, EC 3.1.3.11
   H2O + 1,6-di-O-phosphonato-beta-D-fructofuranose -> Phosphate + 6-O-phosphonato-beta-D-fructofuranose  (cytosol)
   Genes: EABAIN_01480

19. Fructose-bisphosphatase, EC 3.1.3.11
   H2O + 1,6-di-O-phosphonato-beta-D-fructofuranose -> Phosphate + D-fructose-6-phosphate  (cytosol)
   Genes: EABAIN_01480